Arginine and proline metabolism in Pseudomonas fluorescens
Subsystem of Pseudomonas_fluorescens_SBW25_SEED_model (auz107/DS_Lab), a genome-scale metabolic model of Pseudomonas fluorescens. It holds 34 reactions and 50 genes.
The model file names no subsystems; reactions are grouped by the subsystem or pathway that their identifiers have in BiGG, VMH, KEGG or MetaCyc, so a group may be only a fragment of its pathway.

1. L-Arginine carboxy-lyase, EC 4.1.1.19
   L-Arginine + H+ → Agmatine + CO2  (cytosol)
   Genes: kb|g.392.peg.6236 or kb|g.392.peg.56

2. Agmatine iminohydrolase, EC 3.5.3.12
   Agmatine + H2O → NH3 + N-Carbamoylputrescine  (cytosol)
   Genes: kb|g.392.peg.4093

3. Agmatine amidinohydrolase, EC 3.5.3.11
   Agmatine + H2O → Putrescine + Urea  (cytosol)
   Genes: kb|g.392.peg.4058

4. N2-Acetyl-L-ornithine:2-oxoglutarate aminotransferase, EC 2.6.1.11
   2-Oxoglutarate + N-Acetylornithine ⇌ L-Glutamate + 2-Acetamido-5-oxopentanoate  (cytosol)
   Genes: kb|g.392.peg.5638 or kb|g.392.peg.85

5. N2-succinyl-L-ornithine:2-oxoglutarate 5-aminotransferase, EC 2.6.1.81
   N2-Succinyl-L-ornithine + 2-Oxoglutarate ⇌ L-Glutamate + N-Succinyl-L-glutamate 5-semialdehyde  (cytosol)
   Genes: kb|g.392.peg.2378 or kb|g.392.peg.4283

6. N-succinyl-L-glutamate amidohydrolase, EC 3.5.1.96
   H2O + N-Succinyl-L-glutamate ⇌ L-Glutamate + Succinate  (cytosol)
   Genes: kb|g.392.peg.4108

7. ATP:L-glutamate 5-phosphotransferase, EC 2.7.2.11
   L-Glutamate + ATP + H+ ⇌ L-Glutamyl 5-phosphate + ADP  (cytosol)
   Genes: kb|g.392.peg.4632

8. L-Glutamate-5-semialdehyde:NADP+ 5-oxidoreductase (phosphorylationg), EC 1.2.1.41
   L-Glutamyl 5-phosphate + NADPH → L-Glutamate5-semialdehyde + NADP + Phosphate  (cytosol)
   Genes: kb|g.392.peg.5098

9. L-Glutamate 5-semialdehyde:NAD+ oxidoreductase, EC 1.5.1.12
   NAD + L-Glutamate5-semialdehyde + H2O → L-Glutamate + NADH + 2 H+  (cytosol)
   Genes: kb|g.392.peg.5468

10. L-Ornithine:2-oxo-acid aminotransferase, EC 2.6.1.13
   2-Oxoglutarate + Ornithine ⇌ L-Glutamate + L-Glutamate5-semialdehyde  (cytosol)
   Genes: kb|g.392.peg.5638

11. Acetyl-CoA:L-glutamate N-acetyltransferase, EC 2.3.1.1
   L-Glutamate + Acetyl-CoA → CoA + N-Acetyl-L-glutamate + H+  (cytosol)
   Genes: kb|g.392.peg.5750 or kb|g.392.peg.4404

12. N2-Acetyl-L-ornithine:L-glutamate N-acetyltransferase, EC 2.3.1.35
   L-Glutamate + N-Acetylornithine ⇌ N-Acetyl-L-glutamate + Ornithine  (cytosol)
   Genes: kb|g.392.peg.4404

13. L-Ornithine carboxy-lyase, EC 4.1.1.17
   Ornithine + H+ → Putrescine + CO2  (cytosol)
   Genes: kb|g.392.peg.56

14. L-Ornithine ammonia-lyase(cyclizing), EC 4.3.1.12
   Ornithine → NH3 + L-Proline + H+  (cytosol)
   Genes: kb|g.392.peg.5149 or kb|g.392.peg.1416 or kb|g.392.peg.2218 or kb|g.392.peg.3236

15. L-Proline:NAD+ 5-oxidoreductase, EC 1.5.1.2
   NAD + L-Proline ⇌ 1-Pyrroline-5-carboxylate + NADH + H+  (cytosol)
   Genes: kb|g.392.peg.5396

16. Proline dehydrogenase, EC 1.5.99.8
   FAD + L-Proline ⇌ 1-Pyrroline-5-carboxylate + FADH2  (cytosol)
   Genes: kb|g.392.peg.5468

17. L-Proline:NADP+ 5-oxidoreductase, EC 1.5.1.2
   NADP + L-Proline ⇌ 1-Pyrroline-5-carboxylate + NADPH + H+  (cytosol)
   Genes: kb|g.392.peg.5396

18. Carbamoyl-phosphate:L-ornithine carbamoyltransferase, EC 2.1.3.3
   Carbamoylphosphate + Ornithine → 2 H+ + Citrulline + Phosphate  (cytosol)
   Genes: kb|g.392.peg.4784 or kb|g.392.peg.912

19. N2-Acetyl-L-ornithine amidohydrolase, EC 3.5.1.14
   N-Acetylornithine + H2O ⇌ Ornithine + Acetate  (cytosol)
   Genes: kb|g.392.peg.5117 or kb|g.392.peg.3376 or kb|g.392.peg.3034

20. ATP:N-acetyl-L-glutamate 5-phosphotransferase, EC 2.7.2.8
   N-Acetyl-L-glutamate + ATP + H+ ⇌ n-acetylglutamyl-phosphate + ADP  (cytosol)
   Genes: kb|g.392.peg.5594

21. N-Acetyl-L-glutamate-5-semialdehyde:NADP+ 5-oxidoreductase, EC 1.2.1.38
   n-acetylglutamyl-phosphate + NADPH → NADP + 2-Acetamido-5-oxopentanoate + Phosphate  (cytosol)
   Genes: kb|g.392.peg.5312

22. L-glutamate 5-semialdehyde dehydratase (spontaneous)
   L-Glutamate5-semialdehyde → 1-Pyrroline-5-carboxylate + H2O + H+  (cytosol)
   Genes: unknown gene

23. N-succinyl-L-glutamate 5-semialdehyde:NAD+ oxidoreductase, EC 1.2.1.71
   NAD + H2O + N-Succinyl-L-glutamate 5-semialdehyde → NADH + 2 H+ + N-Succinyl-L-glutamate  (cytosol)
   Genes: kb|g.392.peg.4348

24. succinyl-CoA:L-arginine N2-succinyltransferase, EC 2.3.1.109
   L-Arginine + Succinyl-CoA → N2-Succinyl-L-arginine + CoA + H+  (cytosol)
   Genes: kb|g.392.peg.4670

25. N2-succinyl-L-arginine iminohydrolase (decarboxylating), EC 3.5.3.23
   N2-Succinyl-L-arginine + 2 H2O + 2 H+ → N2-Succinyl-L-ornithine + 2 NH3 + CO2  (cytosol)
   Genes: kb|g.392.peg.4381

26. 4-Guanidinobutanamide amidohydrolase, EC 3.5.1.4
   4-Guanidinobutanamide + H2O → NH3 + 4-Guanidinobutanoate  (cytosol)
   Genes: kb|g.392.peg.1082 or kb|g.392.peg.1413

27. 1-Pyrroline-4-hydroxy-2-carboxylate aminohydrolase (decyclizing), EC 3.5.4.22
   NH3 + 2,5-Dioxopentanoate → H2O + 1-Pyrroline-4-hydroxy-2-carboxylate + H+  (cytosol)
   Genes: kb|g.392.peg.2751

28. L-Arginine iminohydrolase, EC 3.5.3.6
   L-Arginine + H2O → NH3 + Citrulline  (cytosol)
   Genes: kb|g.392.peg.4224

29. Urea-1-carboxylate amidohydrolase, EC 3.5.1.54
   Allophanate + H2O + 3 H+ → 2 NH3 + 2 CO2  (cytosol)
   Genes: (kb|g.392.peg.4580 or kb|g.392.peg.875 or kb|g.392.peg.1437 or kb|g.392.peg.3143) and (kb|g.392.peg.1627 or kb|g.392.peg.3101 or kb|g.392.peg.690 or kb|g.392.peg.4405)

30. 4-Aminobutyraldehyde:NAD+ oxidoreductase, EC 1.2.1.3
   H2O + NADP + 4-Aminobutanal → NADPH + 2 H+ + GABA  (cytosol)
   Genes: kb|g.392.peg.5489 or kb|g.392.peg.3242 or kb|g.392.peg.840 or kb|g.392.peg.1565

31. L-Arginine amidinohydrolase, EC 3.5.3.1
   L-Arginine + H2O → Ornithine + Urea  (cytosol)
   Genes: kb|g.392.peg.2392 or kb|g.392.peg.528

32. trans-4-Hydroxy-L-proline 2-epimerase, EC 5.1.1.8
   trans-4-Hydroxy-L-proline ⇌ cis-4-Hydroxy-D-proline  (cytosol)
   Genes: kb|g.392.peg.2503

33. 4-aminobutanal:NAD+ 1-oxidoreductase, EC 1.2.1.3
   NAD + H2O + 4-Aminobutanal → NADH + 2 H+ + GABA  (cytosol)
   Genes: kb|g.392.peg.236 or kb|g.392.peg.994 or kb|g.392.peg.5489 or kb|g.392.peg.3242 or kb|g.392.peg.840 or kb|g.392.peg.1565

34. trans-4-Hydroxy-L-proline:NAD+ oxidoreductase, EC 1.5.99.8
   FAD + trans-4-Hydroxy-L-proline ⇌ 3-Hydroxy-L-1-pyrroline-5-carboxylate + FADH2  (cytosol)
   Genes: kb|g.392.peg.5468

Genes: kb|g.392.peg.4348, kb|g.392.peg.6236, kb|g.392.peg.56, kb|g.392.peg.5396, kb|g.392.peg.2378, kb|g.392.peg.4283, kb|g.392.peg.5638, kb|g.392.peg.85, kb|g.392.peg.5468, kb|g.392.peg.4670, kb|g.392.peg.1082, kb|g.392.peg.1413, kb|g.392.peg.2751, kb|g.392.peg.4108, kb|g.392.peg.4224, kb|g.392.peg.5098, kb|g.392.peg.4381, kb|g.392.peg.5149, kb|g.392.peg.1416, kb|g.392.peg.2218, kb|g.392.peg.3236, kb|g.392.peg.4632, kb|g.392.peg.4580, kb|g.392.peg.875, kb|g.392.peg.1437, kb|g.392.peg.3143, kb|g.392.peg.1627, kb|g.392.peg.3101, kb|g.392.peg.690, kb|g.392.peg.4405, kb|g.392.peg.5489, kb|g.392.peg.3242, kb|g.392.peg.840, kb|g.392.peg.1565, kb|g.392.peg.5750, kb|g.392.peg.4404, kb|g.392.peg.2392, kb|g.392.peg.528, kb|g.392.peg.5312, kb|g.392.peg.2503, kb|g.392.peg.236, kb|g.392.peg.994, kb|g.392.peg.4093, kb|g.392.peg.4784, kb|g.392.peg.912, kb|g.392.peg.5117, kb|g.392.peg.3376, kb|g.392.peg.3034, kb|g.392.peg.5594, kb|g.392.peg.4058